AGORA2 Enterococcus faecalis B2802: Pentose and glucuronate interconversions
Organism: Enterococcus faecalis B2802
7 reactions and 9 genes.

- L-arabinitol + NADP+ <=> L-arabinose + H+ + NADPH in the cytosol. L-arabinitol:NADP oxidoreductase (EC 1.1.1.21), encoded by SOM_RS06270 or SOM_RS08835.
- D-Mannonate => 2-Dehydro-3-deoxy-D-gluconate + H2O in the cytosol. D-mannonate hydrolyase (EC 4.2.1.8), encoded by SOM_RS18460.
- 2-Dehydro-3-deoxy-D-gluconate + ATP => 2-Dehydro-3-deoxy-D-gluconate 6-phosphate + ADP + H+ in the cytosol. 2-dehydro-3-deoxygluconokinase (EC 2.7.1.178, 2.7.1.45), encoded by SOM_RS20315 or SOM_RS14240.
- L-Ribulose 5-phosphate <=> L-Xylulose 5-phosphate in the cytosol. L-ribulose-5-phosphate 3-epimerase (EC 5.1.3.22, 5.-.-.-), encoded by 1157390.3.3054_38.peg.
- L-Ribulose 5-phosphate <=> D-xylulose 5-phosphate(2-) in the cytosol. L-ribulose-phosphate 4-epimerase (EC 5.1.3.4), encoded by SOM_RS08805.
- ATP + L-xylulose <=> ADP + H+ + L-Xylulose 1-phosphate in the cytosol. Rhamnulokinase (EC 2.7.1.5), encoded by SOM_RS20355.
- aldehydo-D-xylose <=> D-xylulose in the cytosol. xylose isomerase (EC 5.3.1.5), encoded by SOM_RS05915.